One subsystem of AGORA2 Bacteroides ovatus 3 8 47FAA, a genome-scale metabolic model of Bacteroides ovatus 3 8 47FAA, version 2.01: 12 reactions and 21 genes.

1. D-Glutamine amidohydrolase
   D-glutamine + H2O <-> D-Glutamate + Ammonium  (cytosol)
   Genes: WP_004302675.1

2. D-Glutamate hydro-lyase (cyclizing)
   D-Glutamate <-> 5-Oxo-D-proline + H2O  (cytosol)
   Genes: HMPREF1017_RS09550 or Bovatus_RS19805 or Bovatus_RS19790

3. glutamate racemase, EC 5.1.1.3
   D-Glutamate <-> L-glutamate  (cytosol)
   Genes: 665954.3.2770.peg

4. L-Alanine Transaminase, EC 2.6.1.2
   2-Oxoglutarate + L-alanine <-> L-glutamate + Pyruvate  (cytosol)
   Genes: 665954.3.1914.peg

5. ATP:L-glutamate 1-phosphotransferase
   ATP + L-glutamate + H+ <-> ADP + L-Glutamyl 1-phosphate  (cytosol)
   Genes: HMPREF1017_RS14370 or Bovatus_RS08545

6. Glutamine Synthetase, EC 6.3.1.2
   ATP + L-glutamate + Ammonium -> ADP + L-glutamine + H+ + phosphate  (cytosol)
   Genes: 665954.3.1334_19.peg or 665954.3.2407_19.peg or 665954.3.905_18.peg

7. glutaminase, EC 1.4.1.13, 1.4.7.1, 3.5.1.2, 3.5.1.38, 4.3.3.6, 6.3.4.2, 6.3.5.2, 6.3.5.4, 6.3.5.5
   L-glutamine + H2O -> L-glutamate + Ammonium  (cytosol)
   Genes: 665954.3.4465.peg

8. Glutamate Decarboxylase, EC 4.1.1.15
   L-glutamate + H+ -> 4-Aminobutanoate + CO2  (cytosol)
   Genes: (WP_004306930.1 or HMPREF1017_RS03600) or WP_004307404.1

9. glutamate dehydrogenase (NAD), EC 1.4.1.4
   L-glutamate + H2O + NAD+ -> 2-Oxoglutarate + H+ + NADH + Ammonium  (cytosol)
   Genes: 665954.3.4345_6.peg or 665954.3.4365_6_8.peg

10. glutamate dehydrogenase (NADP), EC 1.4.1.4
   L-glutamate + H2O + NADP+ <-> 2-Oxoglutarate + H+ + NADPH + Ammonium  (cytosol)
   Genes: 665954.3.4365_6_8.peg

11. L-Glutamate:NADP+ oxidoreductase (transaminating), EC 1.4.1.13
   2 L-glutamate + NADP+ <-> 2-Oxoglutarate + L-glutamine + H+ + NADPH  (cytosol)
   Genes: HMPREF1017_RS18260 and HMPREF1017_RS18255

12. glutamate synthase (NADH2), EC 1.4.1.13
   2-Oxoglutarate + L-glutamine + H+ + NADH -> 2 L-glutamate + NAD+  (cytosol)
   Genes: 665954.3.1324_1.peg or 665954.3.1325_2.peg

Genes: 665954.3.1914.peg, HMPREF1017_RS14370, Bovatus_RS08545, WP_004302675.1, 665954.3.1334_19.peg, 665954.3.2407_19.peg, 665954.3.905_18.peg, WP_004306930.1, HMPREF1017_RS03600, WP_004307404.1, 665954.3.4345_6.peg, 665954.3.4365_6_8.peg, HMPREF1017_RS09550, Bovatus_RS19805, Bovatus_RS19790, 665954.3.4465.peg, HMPREF1017_RS18260, HMPREF1017_RS18255, 665954.3.2770.peg, 665954.3.1324_1.peg, 665954.3.1325_2.peg

Subsystem: Glutamate metabolism